Cardiolipin Biosynthesis CL(12:0(3-OH)/12:0(3-OH)/12:0(3-OH)/12:0(3-OH)) (SMP0669954)

Organism: Escherichia coli (strain 55989 / EAEC)
Category: Metabolite Pathway / Metabolic
Propagated by homology from SMP0631260

Description
Phospholipids are membrane components in E. coli. The major phospholipids of E. coli are phosphatidylethanolamine, phosphatidylglycerol, and cardiolipin. All phospholipids contain sn-glycerol-3-phosphate esterified with fatty acids at the sn-1 and sn-2 positions. The reaction starts from a glycerone phosphate (dihydroxyacetone phosphate) produced in glycolysis. The glycerone phosphate is transformed into an sn-glycerol 3-phosphate (glycerol 3 phosphate) by NADPH-driven glycerol-3-phosphate dehydrogenase. sn-Glycerol 3-phosphate is transformed to a 1-acyl-sn-glycerol 3-phosphate (lysophosphatidic acid). This can be achieved by an sn-glycerol-3-phosphate acyltransferase that interacts either with a long-chain acyl-CoA or with an acyl-[acp]. The 1-acyl-sn-glycerol 3-phosphate is transformed into a 1,2-diacyl-sn-glycerol 3-phosphate (phosphatidic acid) through a 1-acylglycerol-3-phosphate O-acyltransferase. This compound is then converted into a CPD-diacylglycerol through a CTP phosphatidate cytididyltransferase. CPD-diacylglycerol can be transformed either into an L-1-phosphatidylserine or an L-1-phosphatidylglycerol-phosphate through a phosphatidylserine synthase or a phosphatidylglycerophosphate synthase, respectively. The L-1-phosphatidylserine transforms into L-1-phosphatidylethanolamine through a phosphatidylserine decarboxylase. On the other hand, L-1-phosphatidylglycerol-phosphate gets transformed into an L-1-phosphatidyl-glycerol through a phosphatidylglycerophosphatase. These 2 products combine to produce a cardiolipin and an ethanolamine. The L-1 phosphatidyl-glycerol can also interact with cardiolipin synthase resulting in a glycerol and a cardiolipin.

References
PMID 19165319